Metabolic pathways - Cavia porcellus (domestic guinea pig) (part 8 of 15)
KEGG pathway cpoc01100
Organism: Cavia porcellus (domestic guinea pig) (Eukaryotes > Animals > Mammals > Rodents)
The steps and any description are KEGG's general ones. This genome's genes are matched to them by orthology.

Further reactions:
Ubiquinone + NADH + H+ => Ubiquinol + NAD+. Ubiquinone + NADH + H+ + 4 H+ <=> Ubiquinol + NAD+ + 4 H+ (R11945, EC 7.1.1.2). Catalysed by NADH-ubiquinone oxidoreductase chain 1: ND1 (808631); NADH-ubiquinone oxidoreductase chain 2: ND2 (808632); NADH-ubiquinone oxidoreductase chain 3: ND3 (808639); NADH-ubiquinone oxidoreductase chain 4: ND4 (808636); NADH-ubiquinone oxidoreductase chain 4L: ND4L (808638); NADH-ubiquinone oxidoreductase chain 5: ND5 (808633); NADH-ubiquinone oxidoreductase chain 6: ND6 (808637); NADH dehydrogenase (ubiquinone) Fe-S protein 1: Ndufs1 (100726311); NADH dehydrogenase (ubiquinone) Fe-S protein 2: Ndufs2 (100713270); NADH dehydrogenase (ubiquinone) Fe-S protein 3: Ndufs3 (100730807); NADH dehydrogenase (ubiquinone) Fe-S protein 7: Ndufs7 (100731963); NADH dehydrogenase (ubiquinone) Fe-S protein 8: Ndufs8 (100727207); NADH dehydrogenase (ubiquinone) flavoprotein 1: Ndufv1 (100725831); NADH dehydrogenase (ubiquinone) flavoprotein 2: Ndufv2 (100719197).
Ubiquinone + Succinate <=> Ubiquinol + Fumarate (R13223, EC 1.3.5.1). Catalysed by succinate dehydrogenase (ubiquinone) flavoprotein subunit: Sdha; succinate dehydrogenase (ubiquinone) iron-sulfur subunit: Sdhb.
D-Ribose 5-phosphate <=> 5-Phospho-alpha-D-ribose 1-diphosphate. ATP + D-Ribose 5-phosphate <=> AMP + 5-Phospho-alpha-D-ribose 1-diphosphate (R01049, EC 2.7.6.1). Catalysed by ribose-phosphate pyrophosphokinase: Prps2 (100713609), Prps1 (100725562), Prps1l1 (100735923).
(Glc)3 (GlcNAc)2 (Man)9 (PP-Dol)1 + Protein asparagine <=> Dolichyl diphosphate + (Glc)3 (GlcNAc)2 (Man)9 (Asn)1. Protein asparagine + G00008 <=> Dolichyl diphosphate + G00009 (R05976, EC 2.4.99.18). Catalysed by dolichyl-diphosphooligosaccharide---protein glycosyltransferase subunit 4: Ost4 (100725756); dolichyl-diphosphooligosaccharide---protein glycosyltransferase: Stt3a (100720801), Stt3b (100735712); dolichyl-diphosphooligosaccharide---protein glycosyltransferase subunit 1 (ribophorin I): Rpn1 (100721563); dolichyl-diphosphooligosaccharide---protein glycosyltransferase subunit 2 (ribophorin II): Rpn2 (100727934); dolichyl-diphosphooligosaccharide---protein glycosyltransferase subunit DAD1/OST2: Dad1 (100733152); dolichyl-diphosphooligosaccharide---protein glycosyltransferase subunit DDOST/WBP1: Ddost (100719976).
ADP + Orthophosphate <=> ATP + H2O. ATP + H2O <=> ADP + Orthophosphate (R00086, EC 3.6.1.15, 3.6.1.5, 3.6.1.-). Catalysed by adenosinetriphosphatase: Entpd2 (100716835); apyrase: Entpd1 (100717436), Entpd8 (100727694), Entpd3 (100733912); nucleoside-triphosphatase: Ntpcr (100727971).
Malonyl-[acyl-carrier protein] + Hexadecanoyl-[acp] <=> 3-Oxostearoyl-[acp]. Hexadecanoyl-[acp] + Malonyl-[acyl-carrier protein] <=> 3-Oxostearoyl-[acp] + Acyl-carrier protein + CO2 (R07762, EC 2.3.1.179, 2.3.1.199). Catalysed by 3-oxoacyl-[acyl-carrier-protein] synthase II: Oxsm; elongation of very long chain fatty acids protein 6: Elovl6 (100718388).
Octanoyl-[acp] <=> Octanoic acid. Octanoyl-[acp] + H2O <=> Acyl-carrier protein + Octanoic acid (R08157, EC 3.1.2.21). Catalysed by medium-chain acyl-[acyl-carrier-protein] hydrolase: Olah.
Decanoyl-[acp] <=> Decanoic acid. Decanoyl-[acp] + H2O <=> Acyl-carrier protein + Decanoic acid (R08158, EC 3.1.2.21). Catalysed by medium-chain acyl-[acyl-carrier-protein] hydrolase: Olah.
Tetradecanoyl-[acp] <=> Tetradecanoic acid. Tetradecanoyl-[acp] + H2O <=> Acyl-carrier protein + Tetradecanoic acid (R08159, EC 3.1.2.14). Catalysed by fatty acid synthase, animal type: Fasn.
Hexadecanoyl-[acp] <=> Hexadecanoic acid. Hexadecanoyl-[acp] + H2O <=> Acyl-carrier protein + Hexadecanoic acid (R01706, EC 2.3.1.85). Catalysed by fatty acid synthase, animal type: Fasn.
Hexadecanoic acid <=> Palmitoyl-CoA. Palmitoyl-CoA + H2O <=> CoA + Hexadecanoic acid (R01274, EC 3.1.2.2, 3.1.2.22). Catalysed by acyl-coenzyme A thioesterase 1/2/4: 100719237, 100719518, 100729928, Acot4 (100730202), 100730476; palmitoyl-protein thioesterase: Ppt2 (100713952), Ppt1 (100720295); acyl-coenzyme A thioesterase 7: Acot7 (100725212).
Palmitoyl-CoA + Retinol <=> CoA + Retinyl palmitate (R02367, EC 2.3.1.76). Catalysed by diacylglycerol O-acyltransferase 1: Dgat1; diacylglycerol O-acyltransferase 2-like protein 4: Awat2 (100734162).
Links Retinyl palmitate and Hexadecanoic acid + Retinol. Retinyl palmitate + H2O <=> Retinol + Hexadecanoic acid (R02368, EC 3.1.1.-). Catalysed by patatin-like phospholipase domain-containing protein 4: 100714079, Pnpla4 (100732720).
Retinol <=> Retinal. Retinol + NAD+ <=> Retinal + NADH + H+ (R02124, EC 1.1.1.1, 1.1.1.105). Catalysed by S-(hydroxymethyl)glutathione dehydrogenase / alcohol dehydrogenase: Adh5 (100719427); retinol dehydrogenase / 3alpha-hydroxysteroid dehydrogenase: Dhrs9; 17beta-estradiol 17-dehydrogenase / all-trans-retinol dehydrogenase (NAD+) / 3alpha(17beta)-hydroxysteroid dehydrogenase (NAD+): 100717492, 100717768, 100718054; alcohol dehydrogenase 1/7: 100732008; all-trans-retinol dehydrogenase (NAD+): Sdr16c5 (100734980); dehydrogenase/reductase SDR family member 7C: Dhrs7c (100725185).
Retinal <=> beta-Carotene. beta-Carotene + Oxygen <=> 2 Retinal (R00032, EC 1.13.11.63). Catalysed by beta-carotene 15,15'-dioxygenase: Bco1 (100729027).
Retinal <=> Retinoate. Retinal + NAD+ + H2O <=> Retinoate + NADH + H+ (R02123, EC 1.2.1.36). Catalysed by retinal dehydrogenase: Aldh1a3 (100716195), Aldh1a2 (100718164), 100728538, 100732581, 100732853, 100733140, 100733423.
Retinoate <=> all-trans-4-Hydroxyretinoic acid. Retinoate + [Reduced NADPH---hemoprotein reductase] + Oxygen <=> all-trans-4-Hydroxyretinoic acid + [Oxidized NADPH---hemoprotein reductase] + H2O (R08392, EC 1.14.14.1, 1.14.14.-). Catalysed by cytochrome P450 family 1 subfamily A1: Cyp1a1 (100135512); cytochrome P450 family 1 subfamily A2: Cyp1a2; cytochrome P450 family 2 subfamily A: 100718540, 100719371, 100727164, 100728095, 101788175; cytochrome P450 family 2 subfamily B: 100719649, 100720199, 100728848; cytochrome P450 family 2 subfamily C: 100716044, 100719102; cytochrome P450 family 2 subfamily S1: 100729689; cytochrome P450 family 2 subfamily W1: 100733972; cytochrome P450 family 3 subfamily A: Cyp3a17 (100301487), Cyp3a14 (100379244), Cyp3a15 (100379245), 100719785, 100734717, 100734998; cytochrome P450 family 26 subfamily A: 100720480; cytochrome P450 family 26 subfamily B: 100720238; cytochrome P450 family 26 subfamily C: 100724891.
Retinal <=> Retinoate. Retinal + Oxygen + H2O <=> Retinoate + Hydrogen peroxide (R02125, EC 1.2.3.1). Catalysed by aldehyde oxidase: Aox4 (100714172), Aox2 (100719938), Aox1 (100720210).
Links Retinol and Retinyl ester. Acyl-CoA + Retinol <=> CoA + Retinyl ester (R02366, EC 2.3.1.76). Catalysed by diacylglycerol O-acyltransferase 1: Dgat1; diacylglycerol O-acyltransferase 2-like protein 4: Awat2.
Links Retinyl ester and 11-cis-Retinol. Retinyl ester + H2O <=> 11-cis-Retinol + Fatty acid (R08388, EC 3.1.1.64). Catalysed by retinoid isomerohydrolase / lutein isomerase: Rpe65 (100721944).
11-cis-Retinol <=> 11-cis-Retinyl palmitate. Palmitoyl-CoA + 11-cis-Retinol <=> CoA + 11-cis-Retinyl palmitate (R08381, EC 2.3.1.76). Catalysed by diacylglycerol O-acyltransferase 1: Dgat1.
11-cis-Retinol <=> 11-cis-Retinyl palmitate. Palmitoylphosphatidylcholine + 11-cis-Retinol <=> 11-cis-Retinyl palmitate + 2-Acyl-sn-glycero-3-phosphocholine (R08389, EC 2.3.1.135). Catalysed by phosphatidylcholine-retinol O-acyltransferase: Lrat (100729755).
Retinol <=> Retinal. Retinol + NADP+ <=> Retinal + NADPH + H+ (R08379, EC 1.1.1.300, 1.1.1.-). Catalysed by short-chain dehydrogenase/reductase 3: Dhrs3 (100722728); dehydrogenase/reductase SDR family member 4: 100719714; retinol dehydrogenase 8: Rdh8 (100714707); retinol dehydrogenase 10: Rdh10 (100713440); retinol dehydrogenase 11: Rdh11 (100718321); retinol dehydrogenase 12: Rdh12 (100718599); retinol dehydrogenase 13: Rdh13 (100715213).
Links Retinol and Retinyl ester. Phosphatidylcholine + Retinol <=> 2-Acyl-sn-glycero-3-phosphocholine + Retinyl ester (R08387, EC 2.3.1.135). Catalysed by phosphatidylcholine-retinol O-acyltransferase: Lrat.
CoA <=> Acyl-carrier protein. CoA + Apo-[acyl-carrier protein] <=> Adenosine 3',5'-bisphosphate + Acyl-carrier protein (R01625, EC 2.7.8.-). Catalysed by 4'-phosphopantetheinyl transferase: Aasdhppt (100731306).
Pantetheine 4'-phosphate <=> Dephospho-CoA. Dephospho-CoA + H2O <=> Pantetheine 4'-phosphate + AMP (R03036, EC 3.6.1.9). Catalysed by ectonucleotide pyrophosphatase/phosphodiesterase family member 1/3: Enpp1 (100726931), Enpp3 (100727209).
Acetyl-CoA <=> Malonyl-CoA. Malonyl-CoA <=> Acetyl-CoA + CO2 (R00233, EC 4.1.1.9). Catalysed by malonyl-CoA decarboxylase: Mlycd (100728189).
Malonyl-CoA <=> Very-long-chain 3-oxoacyl-CoA. Very-long-chain acyl-CoA + Malonyl-CoA <=> Very-long-chain 3-oxoacyl-CoA + CO2 + CoA (R10825, EC 2.3.1.199). Catalysed by elongation of very long chain fatty acids protein 6: Elovl6; elongation of very long chain fatty acids protein 2: Elovl2 (100724371); elongation of very long chain fatty acids protein 5: Elovl5 (100727016); elongation of very long chain fatty acids protein 1: Elovl1 (100718818); elongation of very long chain fatty acids protein 3: Elovl3 (100718611); elongation of very long chain fatty acids protein 4: Elovl4 (100720101); elongation of very long chain fatty acids protein 7: Elovl7 (100735649).
Acetoacetyl-CoA <=> Acetoacetate. Succinyl-CoA + Acetoacetate <=> Succinate + Acetoacetyl-CoA (R00410, EC 2.8.3.5). Catalysed by 3-oxoacid CoA-transferase: Oxct2 (100718728), Oxct1 (100733415).
Acetoacetyl-CoA <=> Acetoacetate. ATP + Acetoacetate + CoA <=> AMP + Diphosphate + Acetoacetyl-CoA (R01357, EC 6.2.1.16). Catalysed by acetoacetyl-CoA synthetase: Aacs (100718257).
Cholesterol <=> Cholesterol sulfate. Cholesterol + Sulfate <=> Cholesterol sulfate + H2O (R08941, EC 3.1.6.2). Catalysed by steryl-sulfatase: 100717716, 106025956.
Cholesterol <=> Cholesterol sulfate. Cholesterol + 3'-Phosphoadenylyl sulfate <=> Cholesterol sulfate + Adenosine 3',5'-bisphosphate (R08977, EC 2.8.2.2). Catalysed by alcohol sulfotransferase: Sult2b1 (100730889).
3alpha,7alpha-Dihydroxy-5beta-cholestane <=> 3alpha,7alpha,12alpha-Trihydroxy-5beta-cholestane. 3alpha,7alpha-Dihydroxy-5beta-cholestane + [Reduced NADPH---hemoprotein reductase] + Oxygen <=> 3alpha,7alpha,12alpha-Trihydroxy-5beta-cholestane + [Oxidized NADPH---hemoprotein reductase] + H2O (R07204, EC 1.14.14.139). Catalysed by sterol 12-alpha-hydroxylase: 100734566, 100734845.
Chenodeoxycholoyl-CoA <=> Chenodeoxycholate. Chenodeoxycholoyl-CoA + AMP + Diphosphate <=> Chenodeoxycholate + CoA + ATP (R08743, EC 6.2.1.7). Catalysed by solute carrier family 27 (fatty acid transporter), member 5: Slc27a5.
Episterol <=> 5,7,24(28)-Ergostatrienol. Episterol + 2 Ferrocytochrome b5 + Oxygen + 2 H+ <=> 5,7,24(28)-Ergostatrienol + 2 Ferricytochrome b5 + 2 H2O (R07505). Catalysed by Delta7-sterol 5-desaturase: Sc5d.
24-Methylenecholesterol <=> 24-epi-Campesterol. 24-Methylenecholesterol + NADPH + H+ <=> 24-epi-Campesterol + NADP+ (R11096, EC 1.3.1.-). Catalysed by Delta24-sterol reductase: Dhcr24.
beta-Alanine <=> beta-Alanyl-L-lysine. ATP + L-Lysine + beta-Alanine <=> ADP + Orthophosphate + beta-Alanyl-L-lysine (R00910, EC 6.3.2.11). Catalysed by carnosine synthase: Carns1 (100733118).
beta-Alanine <=> Carnosine. ATP + L-Histidine + beta-Alanine <=> ADP + Orthophosphate + Carnosine (R01164, EC 6.3.2.11). Catalysed by carnosine synthase: Carns1.
Carnosine <=> beta-Alanyl-N(pi)-methyl-L-histidine. S-Adenosyl-L-methionine + Carnosine <=> S-Adenosyl-L-homocysteine + beta-Alanyl-N(pi)-methyl-L-histidine (R02144, EC 2.1.1.22). Catalysed by carnosine N-methyltransferase: Carnmt1 (100735755).
beta-Alanine <=> Carnosine. Carnosine + H2O <=> beta-Alanine + L-Histidine (R01166, EC 3.4.13.18, 3.4.13.20). Catalysed by beta-Ala-His dipeptidase: Cndp1 (100729620); cytosolic nonspecific dipeptidase: Cndp2 (100735444).
beta-Alanine + N(pi)-Methyl-L-histidine <=> beta-Alanyl-N(pi)-methyl-L-histidine. ATP + N(pi)-Methyl-L-histidine + beta-Alanine <=> ADP + Orthophosphate + beta-Alanyl-N(pi)-methyl-L-histidine (R03286, EC 6.3.2.11). Catalysed by carnosine synthase: Carns1.
beta-Alanine + N(pi)-Methyl-L-histidine <=> beta-Alanyl-N(pi)-methyl-L-histidine. beta-Alanyl-N(pi)-methyl-L-histidine + H2O <=> beta-Alanine + N(pi)-Methyl-L-histidine (R03288, EC 3.4.13.20). Catalysed by beta-Ala-His dipeptidase: Cndp1.
3-Oxopropanoate <=> beta-Alanine. beta-Alanine + 2-Oxoglutarate <=> 3-Oxopropanoate + L-Glutamate (R00908, EC 2.6.1.19). Catalysed by 4-aminobutyrate aminotransferase / (S)-3-amino-2-methylpropionate transaminase: Abat.
Propanoyl-CoA <=> (S)-Methylmalonyl-CoA. (S)-Methylmalonyl-CoA <=> Propanoyl-CoA + CO2 (R00923, EC 4.1.1.-). Catalysed by ethylmalonyl-CoA/methylmalonyl-CoA decarboxylase: 100723257, Echdc1 (100728941).
Methylmalonate <=> (R)-Methylmalonyl-CoA. Methylmalonate + CoA + ATP <=> (R)-Methylmalonyl-CoA + AMP + Diphosphate (R03383, EC 6.2.1.-). Catalysed by malonyl-CoA/methylmalonyl-CoA synthetase: Acsf3 (100729577).
Propanoyl-CoA <=> 2-Methylacetoacetyl-CoA. Propanoyl-CoA + Acetyl-CoA <=> CoA + 2-Methylacetoacetyl-CoA (R00927, EC 2.3.1.16). Catalysed by acetyl-CoA acyltransferase 2: Acaa2; acetyl-CoA acyltransferase: Hadhb; acetyl-CoA acyltransferase 1: Acaa1.
Propanoyl-CoA <=> Enzyme N6-(S-propyldihydrolipoyl)lysine. Propanoyl-CoA + Enzyme N6-(dihydrolipoyl)lysine <=> CoA + Enzyme N6-(S-propyldihydrolipoyl)lysine (R10998, EC 2.3.1.168). Catalysed by 2-oxoisovalerate dehydrogenase E2 component (dihydrolipoyl transacylase): Dbt.
2,5-Dichloro-4-oxohex-2-enedioate <=> 2,5-Dichloro-carboxymethylenebut-2-en-4-olide. 2,5-Dichloro-carboxymethylenebut-2-en-4-olide + H2O <=> 2,5-Dichloro-4-oxohex-2-enedioate (R06835, EC 3.1.1.45). Catalysed by carboxymethylenebutenolidase: Cmbl (100733675).
L-Glutamate <=> L-Glutamine. L-Glutamine + H2O <=> L-Glutamate + Ammonia (R00256, EC 3.5.1.2, 6.3.5.5). Catalysed by glutaminase: Gls2 (100718885), Gls (100724146); carbamoyl-phosphate synthase / aspartate carbamoyltransferase / dihydroorotase: Cad.
2-Oxoglutaramate <=> 2-Oxoglutarate. 2-Oxoglutaramate + H2O <=> 2-Oxoglutarate + Ammonia (R00269, EC 3.5.1.3). Catalysed by omega-amidase: Nit2 (100722536).
L-Glutamate <=> (S)-1-Pyrroline-5-carboxylate. (S)-1-Pyrroline-5-carboxylate + NAD+ + 2 H2O <=> L-Glutamate + NADH + H+ (R00707, EC 1.2.1.88). Catalysed by 1-pyrroline-5-carboxylate dehydrogenase: Aldh4a1.
2-Oxoglutarate <=> L-Glutamate. L-Glutamate + NAD+ + H2O <=> 2-Oxoglutarate + Ammonia + NADH + H+ (R00243, EC 1.4.1.3). Catalysed by glutamate dehydrogenase (NAD(P)+): Glud1.
Glycine + 2-Oxoglutarate <=> Glyoxylate + L-Glutamate. Glycine + H2O + Oxygen <=> Glyoxylate + Ammonia + Hydrogen peroxide (R00366, EC 1.4.3.3). Catalysed by D-amino-acid oxidase: Dao (100192327).
Glyoxylate <=> Glycolate. Glycolate + NADP+ <=> Glyoxylate + NADPH + H+ (R00465, EC 1.1.1.79). Catalysed by glyoxylate/hydroxypyruvate reductase: Grhpr.
Glyoxylate <=> (4R)-4-Hydroxy-2-oxoglutarate. (4R)-4-Hydroxy-2-oxoglutarate <=> Pyruvate + Glyoxylate (R00471, EC 4.1.3.16). Catalysed by 4-hydroxy-2-oxoglutarate aldolase: Hoga1 (100720763).
(4R)-4-Hydroxy-2-oxoglutarate <=> L-erythro-4-Hydroxyglutamate. L-erythro-4-Hydroxyglutamate + 2-Oxoglutarate <=> (4R)-4-Hydroxy-2-oxoglutarate + L-Glutamate (R05052, EC 2.6.1.1). Catalysed by aspartate aminotransferase, cytoplasmic: Got1, Got1l1; aspartate aminotransferase, mitochondrial: Got2.
L-erythro-4-Hydroxyglutamate <=> L-1-Pyrroline-3-hydroxy-5-carboxylate. L-1-Pyrroline-3-hydroxy-5-carboxylate + NAD+ + 2 H2O <=> L-erythro-4-Hydroxyglutamate + NADH + H+ (R04444, EC 1.2.1.88). Catalysed by 1-pyrroline-5-carboxylate dehydrogenase: Aldh4a1.
L-erythro-4-Hydroxyglutamate <=> L-1-Pyrroline-3-hydroxy-5-carboxylate. L-1-Pyrroline-3-hydroxy-5-carboxylate + NADP+ + 2 H2O <=> L-erythro-4-Hydroxyglutamate + NADPH + H+ (R04445, EC 1.2.1.88). Catalysed by 1-pyrroline-5-carboxylate dehydrogenase: Aldh4a1.
L-erythro-4-Hydroxyglutamate <=> L-4-Hydroxyglutamate semialdehyde. L-erythro-4-Hydroxyglutamate + NADH + H+ <=> L-4-Hydroxyglutamate semialdehyde + NAD+ + H2O (R05051, EC 1.2.1.88). Catalysed by 1-pyrroline-5-carboxylate dehydrogenase: Aldh4a1.
L-Serine + Glyoxylate <=> Glycine + Hydroxypyruvate. L-Serine + Pyruvate <=> Hydroxypyruvate + L-Alanine (R00585, EC 2.6.1.51). Catalysed by alanine-glyoxylate transaminase / serine-glyoxylate transaminase / serine-pyruvate transaminase: Agxt.
Pyridoxine <=> Pyridoxine phosphate. ATP + Pyridoxine <=> ADP + Pyridoxine phosphate (R01909, EC 2.7.1.35). Catalysed by pyridoxine kinase: Pdxk (100718741).
Pyridoxine <=> Pyridoxine phosphate. Pyridoxine + Orthophosphate <=> Pyridoxine phosphate + H2O (R01911, EC 3.1.3.74). Catalysed by pyridoxal phosphatase: Pdxp (100721803); pyridoxal phosphate phosphatase PHOSPHO2: Phospho2 (100732519).
Hydroxypyruvate <=> 2-Hydroxy-3-oxopropanoate (R01394, EC 5.3.1.22). Catalysed by hydroxypyruvate isomerase: Hyi (100719832).
Glycine <=> L-2-Amino-3-oxobutanoic acid. Acetyl-CoA + Glycine <=> CoA + L-2-Amino-3-oxobutanoic acid (R00371, EC 2.3.1.29). Catalysed by glycine C-acetyltransferase: Gcat (100723646).
Glycine <=> L-Threonine. L-Threonine <=> Glycine + Acetaldehyde (R00751, EC 4.1.2.48). Catalysed by threonine aldolase: 100731358.
L-Threonine <=> L-2-Amino-3-oxobutanoic acid. L-Threonine + NAD+ <=> L-2-Amino-3-oxobutanoic acid + NADH + H+ (R01465, EC 1.1.1.103). Catalysed by threonine 3-dehydrogenase: 100717060.
L-Aspartate <=> N-Acetyl-L-aspartate. N-Acetyl-L-aspartate + H2O <=> Acetate + L-Aspartate (R00488, EC 3.5.1.15). Catalysed by aspartoacylase: Aspa (100732104).
D-Aspartate <=> Oxaloacetate. D-Aspartate + H2O + Oxygen <=> Oxaloacetate + Ammonia + Hydrogen peroxide (R00359, EC 1.4.3.1). Catalysed by D-aspartate oxidase: Ddo (100716707).
Acetate <=> Acetyl-CoA. Acetyl-CoA + H2O <=> CoA + Acetate (R00227, EC 3.1.2.1). Catalysed by acetyl-CoA hydrolase: Acot12 (100729776).
Acetate <=> Acetyl adenylate. ATP + Acetate <=> Diphosphate + Acetyl adenylate (R00316, EC 6.2.1.1). Catalysed by acetyl-CoA synthetase: Acss1, Acss2.
Acetyl adenylate <=> Acetyl-CoA. Acetyl adenylate + CoA <=> AMP + Acetyl-CoA (R00236, EC 6.2.1.1). Catalysed by acetyl-CoA synthetase: Acss1, Acss2.
Acetaldehyde <=> Acetate. Acetaldehyde + NAD+ + H2O <=> Acetate + NADH + H+ (R00710, EC 1.2.1.3). Catalysed by aldehyde dehydrogenase (NAD+): Aldh16a1, Aldh3a2, Aldh2, Aldh1b1; aldehyde dehydrogenase family 9 member A1: Aldh9a1; aldehyde dehydrogenase family 7 member A1: Aldh7a1.
Acetaldehyde <=> Acetate. Acetaldehyde + NADP+ + H2O <=> Acetate + NADPH + H+ (R00711, EC 1.2.1.5). Catalysed by aldehyde dehydrogenase (NAD(P)+): Aldh3b1, Aldh3a1, 100735916.
Pyruvate <=> (R)-Lactate. (R)-Lactate + 2 Ferricytochrome c <=> Pyruvate + 2 Ferrocytochrome c + 2 H+ (R00197, EC 1.1.2.4). Catalysed by D-lactate dehydrogenase (cytochrome): Ldhd (100729371).
Acetyl phosphate <=> Acetate. Acetyl phosphate + H2O <=> Acetate + Orthophosphate (R00317, EC 3.6.1.7). Catalysed by acylphosphatase: Acyp2 (100715746), Acyp1 (100735661).
Pyruvate <=> Acetyl-CoA. Pyruvate + CoA + NAD+ <=> Acetyl-CoA + CO2 + NADH + H+ (R00209, EC 1.2.1.104). Catalysed by pyruvate dehydrogenase E1 component subunit alpha: Pdha2 (100721619), Pdha1 (100735725); pyruvate dehydrogenase E1 component subunit beta: Pdhb (100733476); dihydrolipoyl dehydrogenase: Dld; pyruvate dehydrogenase E2 component (dihydrolipoyllysine-residue acetyltransferase): Dlat (100735563).
Pyruvate <=> (S)-Lactate. (S)-Lactate + NAD+ <=> Pyruvate + NADH + H+ (R00703, EC 1.1.1.27). Catalysed by L-lactate dehydrogenase: 100713414, 100713875, Ldhb (100714853), Ldhal6b (100715311).
Pyruvate <=> L-Cysteine. L-Cysteine + H2O <=> Hydrogen sulfide + Pyruvate + Ammonia (R00782, EC 4.4.1.1, 4.4.1.13). Catalysed by kynurenine---oxoglutarate transaminase / cysteine-S-conjugate beta-lyase / glutamine---phenylpyruvate transaminase: Kyat1, Kyat3; cystathionine gamma-lyase: Cth.
L-Cystine <=> Thiocysteine. L-Cystine + H2O <=> Pyruvate + Ammonia + Thiocysteine (R02408, EC 4.4.1.1, 4.4.1.13). Catalysed by kynurenine---oxoglutarate transaminase / cysteine-S-conjugate beta-lyase / glutamine---phenylpyruvate transaminase: Kyat1, Kyat3; cystathionine gamma-lyase: Cth.
L-Cysteate <=> 3-Sulfopyruvate. L-Cysteate + 2-Oxoglutarate <=> 3-Sulfopyruvate + L-Glutamate (R02433, EC 2.6.1.1). Catalysed by aspartate aminotransferase, cytoplasmic: Got1, Got1l1; aspartate aminotransferase, mitochondrial: Got2.
Pyruvate <=> Mercaptopyruvate. Mercaptopyruvate + Thioredoxin <=> Hydrogen sulfide + Pyruvate + Thioredoxin disulfide (R03105, EC 2.8.1.2). Catalysed by thiosulfate/3-mercaptopyruvate sulfurtransferase: Tst (100720246), Mpst (100729817).
Mercaptopyruvate <=> L-Cysteine. L-Cysteine + 2-Oxoglutarate <=> Mercaptopyruvate + L-Glutamate (R00895, EC 2.6.1.3). Catalysed by cysteine transaminase: Cisd1 (100724674), 100728497.
3-Sulfinylpyruvate <=> 3-Sulfino-L-alanine. 3-Sulfino-L-alanine + 2-Oxoglutarate <=> 3-Sulfinylpyruvate + L-Glutamate (R02619, EC 2.6.1.1). Catalysed by aspartate aminotransferase, cytoplasmic: Got1, Got1l1; aspartate aminotransferase, mitochondrial: Got2.
3-Sulfino-L-alanine <=> L-Cysteine. L-Cysteine + Oxygen <=> 3-Sulfino-L-alanine (R00893, EC 1.13.11.20). Catalysed by cysteine dioxygenase: Cdo1 (100719433).
L-Cysteine + [Enzyme]-cysteine <=> [Enzyme]-S-sulfanylcysteine. [Enzyme]-cysteine + L-Cysteine <=> [Enzyme]-S-sulfanylcysteine + L-Alanine (R07460, EC 2.8.1.7). Catalysed by cysteine desulfurase: Nfs1 (100733215).
3-Sulfino-L-alanine <=> Hypotaurine. 3-Sulfino-L-alanine <=> Hypotaurine + CO2 (R02466, EC 4.1.1.15, 4.1.1.29). Catalysed by glutamate decarboxylase: Gad1, Gad2; sulfinoalanine decarboxylase / aspartate 1-decarboxylase: Gadl1, Csad, 111753297.
Taurine <=> L-Cysteate. L-Cysteate <=> Taurine + CO2 (R01682, EC 4.1.1.15, 4.1.1.29). Catalysed by glutamate decarboxylase: Gad1, Gad2; sulfinoalanine decarboxylase / aspartate 1-decarboxylase: Gadl1, Csad, 111753297.
Hypotaurine <=> Taurine. Hypotaurine + NADPH + H+ + Oxygen <=> Taurine + NADP+ + H2O (R12959, EC 1.8.1.-). Catalysed by dimethylaniline monooxygenase (N-oxide forming) / hypotaurine monooxygenase: Fmo5 (100135521), Fmo1 (100723945), Fmo2 (100725320), 100727520, 100733122, 100733688, 100733965, Fmo4 (100735396), 100735675.
Mercaptopyruvate <=> L-Cysteine. L-Cysteine + 2-Oxoglutarate <=> Mercaptopyruvate + Glutamate (R00896, EC 2.6.1.1). Catalysed by aspartate aminotransferase, cytoplasmic: Got1, Got1l1; aspartate aminotransferase, mitochondrial: Got2.
Phosphoenolpyruvate <=> Pyruvate. Nucleoside triphosphate + Pyruvate <=> NDP + Phosphoenolpyruvate (R02320, EC 2.7.1.40). Catalysed by pyruvate kinase: Pkm; pyruvate kinase isozymes R/L: Pklr.
Oxaloacetate <=> L-Aspartate. L-Aspartate + H2O + Oxygen <=> Oxaloacetate + Ammonia + Hydrogen peroxide (R00357, EC 1.4.3.2). Catalysed by L-amino-acid oxidase: Il4i1, 100735244.
2-Oxoglutarate <=> Succinyl-CoA. 2-Oxoglutarate + CoA + NAD+ <=> Succinyl-CoA + CO2 + NADH + H+ (R08549, EC 1.2.1.105). Catalysed by 2-oxoglutarate dehydrogenase E1 component: Ogdhl, Ogdh; dihydrolipoyl dehydrogenase: Dld; 2-oxoglutarate dehydrogenase E2 component (dihydrolipoamide succinyltransferase): Dlst.
D-Glutamate <=> D-Glutamine. D-Glutamine + H2O <=> D-Glutamate + Ammonia (R01579, EC 3.5.1.2). Catalysed by glutaminase: Gls2, Gls.
D-Glutamate <=> 5-Oxo-D-proline. D-Glutamate <=> 5-Oxo-D-proline + H2O (R01583, EC 4.2.1.48). Catalysed by D-glutamate cyclase: Dglucy (100735106).
trans,trans-Farnesyl diphosphate <=> Squalene. 2 trans,trans-Farnesyl diphosphate + NADPH + H+ <=> Squalene + 2 Diphosphate + NADP+ (R06223, EC 2.5.1.21). Catalysed by farnesyl-diphosphate farnesyltransferase: Fdft1.
Lanosterol <=> 4,4-Dimethyl-5alpha-cholesta-8,14,24-trien-3beta-ol. Lanosterol + 6 Reduced ferredoxin + 6 H+ + 3 Oxygen <=> 4,4-Dimethyl-5alpha-cholesta-8,14,24-trien-3beta-ol + Formate + 6 Oxidized ferredoxin + 4 H2O (R12323, EC 1.14.15.36). Catalysed by sterol 14alpha-demethylase: 100730760.
Zymosterol <=> 5alpha-Cholesta-7,24-dien-3beta-ol (R04804, EC 5.3.3.5). Catalysed by cholestenol Delta-isomerase: Ebp.
Desmosterol <=> Cholesterol. Cholesterol + NADP+ <=> Desmosterol + H+ + NADPH (R01457, EC 1.3.1.72). Catalysed by Delta24-sterol reductase: Dhcr24.
7-Dehydrodesmosterol <=> 7-Dehydrocholesterol. 7-Dehydrodesmosterol + NADPH + H+ <=> 7-Dehydrocholesterol + NADP+ (R07507, EC 1.3.1.72). Catalysed by Delta24-sterol reductase: Dhcr24.
Lathosterol <=> 5alpha-Cholesta-7,24-dien-3beta-ol. Lathosterol + NADP+ <=> 5alpha-Cholesta-7,24-dien-3beta-ol + NADPH + H+ (R05703, EC 1.3.1.72). Catalysed by Delta24-sterol reductase: Dhcr24.
2-Methylpropanoyl-CoA <=> 2-Methylprop-2-enoyl-CoA. 2-Methylpropanoyl-CoA + Acceptor <=> 2-Methylprop-2-enoyl-CoA + Reduced acceptor (R02661, EC 1.3.8.1, 1.3.8.5, 1.3.8.7, 1.3.99.-). Catalysed by butyryl-CoA dehydrogenase: Acads; acyl-CoA dehydrogenase: Acadm; short-chain 2-methylacyl-CoA dehydrogenase: Acadsb; isobutyryl-CoA dehydrogenase: Acad8 (100734642).
2-Methylprop-2-enoyl-CoA <=> (S)-3-Hydroxyisobutyryl-CoA. 2-Methylprop-2-enoyl-CoA + H2O <=> (S)-3-Hydroxyisobutyryl-CoA (R04224, EC 4.2.1.17). Catalysed by enoyl-CoA hydratase: Echs1; enoyl-CoA hydratase / 3-hydroxyacyl-CoA dehydrogenase / 3,2-trans-enoyl-CoA isomerase: 100135519, 100732696; enoyl-CoA hydratase / long-chain 3-hydroxyacyl-CoA dehydrogenase: Hadha.
(S)-3-Hydroxyisobutyryl-CoA <=> (S)-3-Hydroxyisobutyrate. (S)-3-Hydroxyisobutyryl-CoA + H2O <=> CoA + (S)-3-Hydroxyisobutyrate (R05064, EC 3.1.2.4). Catalysed by 3-hydroxyisobutyryl-CoA hydrolase: Hibch.
(S)-Methylmalonate semialdehyde <=> Propanoyl-CoA. (S)-Methylmalonate semialdehyde + CoA + NAD+ <=> Propanoyl-CoA + CO2 + NADH + H+ (R00935, EC 1.2.1.27). Catalysed by malonate-semialdehyde dehydrogenase (acetylating) / methylmalonate-semialdehyde dehydrogenase: Aldh6a1.
(S)-Methylmalonate semialdehyde <=> Methylmalonate. (S)-Methylmalonate semialdehyde + NAD+ + H2O <=> Methylmalonate + NADH + H+ (R03869, EC 1.2.1.3). Catalysed by aldehyde dehydrogenase (NAD+): Aldh16a1, Aldh3a2, Aldh2, Aldh1b1; aldehyde dehydrogenase family 9 member A1: Aldh9a1; aldehyde dehydrogenase family 7 member A1: Aldh7a1.
(S)-Methylmalonate semialdehyde <=> Methylmalonate. Methylmalonate + Hydrogen peroxide <=> (S)-Methylmalonate semialdehyde + Oxygen + H2O (R03871, EC 1.2.3.1). Catalysed by aldehyde oxidase: Aox4, Aox2, Aox1.
(S)-Methylmalonate semialdehyde <=> L-3-Aminoisobutanoate. L-3-Aminoisobutanoate + 2-Oxoglutarate <=> (S)-Methylmalonate semialdehyde + L-Glutamate (R04188, EC 2.6.1.22). Catalysed by 4-aminobutyrate aminotransferase / (S)-3-amino-2-methylpropionate transaminase: Abat.
